A KEGG organism pathway
Organism: Pseudonocardia sp. AL041005-10 (Prokaryotes > Bacteria > Actinomycetota > Pseudonocardia)
Derived from the reference map by orthology, which does not show that the pathway is active here.

[Reaction sequence 1]
Step 1: L-Glutamate => 4-Aminobutanoate. L-Glutamate <=> 4-Aminobutanoate + CO2 (R00261, EC 4.1.1.15). Catalysed by glutamate decarboxylase: WY02_03110.
Step 2: 4-Aminobutanoate <=> Succinate semialdehyde. 4-Aminobutanoate + 2-Oxoglutarate <=> Succinate semialdehyde + L-Glutamate (R01648, EC 2.6.1.19). Catalysed by 4-aminobutyrate aminotransferase: WY02_21360.
Step 3: Succinate semialdehyde => Succinate. Succinate semialdehyde + NAD+ + H2O <=> Succinate + NADH + H+ (R00713, EC 1.2.1.16). Catalysed by succinate-semialdehyde dehydrogenase / glutarate-semialdehyde dehydrogenase: WY02_02810, WY02_10275. Alternatively: Succinate semialdehyde + NADP+ + H2O <=> Succinate + NADPH + H+ (R00714, EC 1.2.1.16, 1.2.1.79). Catalysed by succinate-semialdehyde dehydrogenase / glutarate-semialdehyde dehydrogenase: WY02_02810, WY02_10275.

[Reaction sequence 2 (genes listed for only part of it)]
Step 1: Acetyl-CoA <=> Acetoacetyl-CoA. 2 Acetyl-CoA <=> CoA + Acetoacetyl-CoA (R00238, EC 2.3.1.9). Catalysed by acetyl-CoA C-acetyltransferase: WY02_07980, WY02_10705, WY02_14580, WY02_14790, WY02_19455, WY02_20885, WY02_26555.
Step 2: Acetoacetyl-CoA + Acetyl-CoA => (S)-3-Hydroxy-3-methylglutaryl-CoA. Reaction R01978. No gene is listed for this step.
Step 3: (S)-3-Hydroxy-3-methylglutaryl-CoA => Acetoacetate + Acetyl-CoA. (S)-3-Hydroxy-3-methylglutaryl-CoA <=> Acetyl-CoA + Acetoacetate (R01360, EC 4.1.3.4). Catalysed by hydroxymethylglutaryl-CoA lyase: WY02_11630.
Step 4: Acetoacetate <=> (R)-3-Hydroxybutanoate. Reaction R01361. No gene is listed for this step.
Step 5: From the product of step 3: Acetoacetate => Acetone. Acetoacetate <=> Acetone + CO2 (R01366, EC 4.1.1.4). Catalysed by acetoacetate decarboxylase: WY02_01425.

[Further reactions]
  Acetoacetate <=> Acetoacetyl-CoA. Succinyl-CoA + Acetoacetate <=> Succinate + Acetoacetyl-CoA (R00410, EC 2.8.3.5). Catalysed by 3-oxoacid CoA-transferase subunit A: WY02_06860.
  Acetoacetate => Acetoacetyl-CoA. ATP + Acetoacetate + CoA <=> AMP + Diphosphate + Acetoacetyl-CoA (R01357, EC 6.2.1.16). Catalysed by acetoacetyl-CoA synthetase: WY02_17375.
  Propan-2-ol <=> Acetone. Propan-2-ol + NAD+ <=> Acetone + NADH + H+ (R10703, EC 1.1.1.-). Catalysed by alcohol dehydrogenase: WY02_19840; NAD+-dependent secondary alcohol dehydrogenase Adh1: WY02_16705.
  Succinate <=> Fumarate. Quinone + Succinate <=> Hydroquinone + Fumarate (R02164, EC 1.3.5.1). Catalysed by succinate dehydrogenase flavoprotein subunit: sdhA (WY02_08730); succinate dehydrogenase iron-sulfur subunit: WY02_08725, WY02_08745; succinate dehydrogenase cytochrome b subunit: WY02_08755.
  (R)-Malate <=> Pyruvate. (R)-Malate + NAD+ <=> Pyruvate + CO2 + NADH + H+ (R00215, EC 1.1.1.83). Catalysed by tartrate dehydrogenase/decarboxylase / D-malate dehydrogenase: WY02_19740.
  Pyruvate => (S)-2-Acetolactate. (S)-2-Acetolactate + CO2 <=> 2 Pyruvate (R00226, EC 2.2.1.6). Catalysed by acetolactate synthase I/II/III large subunit: WY02_10245, WY02_28370; acetolactate synthase I/III small subunit: WY02_10240.
  (R)-Acetoin <=> (R,R)-Butane-2,3-diol. (R,R)-Butane-2,3-diol + NAD+ <=> (R)-Acetoin + NADH + H+ (R02946, EC 1.1.1.4). Catalysed by meso-butanediol dehydrogenase / (S,S)-butanediol dehydrogenase / diacetyl reductase: WY02_28640.
  Diacetyl => (R)-Acetoin. (R)-Acetoin + NAD+ <=> Diacetyl + NADH + H+ (R02855, EC 1.1.1.303). Catalysed by meso-butanediol dehydrogenase / (S,S)-butanediol dehydrogenase / diacetyl reductase: WY02_28640.
  Diacetyl => (S)-Acetoin. Diacetyl + NADH + H+ <=> (S)-Acetoin + NAD+ (R09078, EC 1.1.1.304). Catalysed by meso-butanediol dehydrogenase / (S,S)-butanediol dehydrogenase / diacetyl reductase: WY02_28640; meso-butanediol dehydrogenase / (S,S)-butanediol dehydrogenase / diacetyl reductase: WY02_13305.
  (S)-Acetoin <=> (S,S)-Butane-2,3-diol. (S,S)-Butane-2,3-diol + NAD+ <=> (S)-Acetoin + NADH + H+ (R03707, EC 1.1.1.76). Catalysed by meso-butanediol dehydrogenase / (S,S)-butanediol dehydrogenase / diacetyl reductase: WY02_28640; meso-butanediol dehydrogenase / (S,S)-butanediol dehydrogenase / diacetyl reductase: WY02_13305.
  Pyruvate => Acetyl-CoA. 2 Reduced ferredoxin + Acetyl-CoA + CO2 + 2 H+ <=> 2 Oxidized ferredoxin + Pyruvate + CoA (R01196, EC 1.2.7.11). Catalysed by 2-oxoglutarate/2-oxoacid ferredoxin oxidoreductase subunit alpha: WY02_12870.
  Crotonoyl-CoA <=> (S)-3-Hydroxybutanoyl-CoA. (S)-3-Hydroxybutanoyl-CoA <=> Crotonoyl-CoA + H2O (R03026, EC 4.2.1.17). Catalysed by enoyl-CoA hydratase: WY02_10580, WY02_12865; 3-hydroxyacyl-CoA dehydrogenase / enoyl-CoA hydratase / 3-hydroxybutyryl-CoA epimerase: WY02_19460.
  (S)-3-Hydroxybutanoyl-CoA <=> Acetoacetyl-CoA. (S)-3-Hydroxybutanoyl-CoA + NAD+ <=> Acetoacetyl-CoA + NADH + H+ (R01975, EC 1.1.1.35). Catalysed by 3-hydroxyacyl-CoA dehydrogenase / enoyl-CoA hydratase / 3-hydroxybutyryl-CoA epimerase: WY02_19460.
  (S)-3-Hydroxybutanoyl-CoA <=> Acetoacetyl-CoA. (S)-3-Hydroxybutanoyl-CoA + NADP+ <=> Acetoacetyl-CoA + NADPH + H+ (R01976, EC 1.1.1.157). Catalysed by 3-hydroxybutyryl-CoA dehydrogenase: WY02_08040, WY02_10730, WY02_19665.
  (S)-3-Hydroxybutanoyl-CoA <=> (R)-3-Hydroxybutanoyl-CoA (R03276, EC 5.1.2.3). Catalysed by 3-hydroxyacyl-CoA dehydrogenase / enoyl-CoA hydratase / 3-hydroxybutyryl-CoA epimerase: WY02_19460.
  (R)-3-Hydroxybutanoyl-CoA <=> Acetoacetyl-CoA. (R)-3-Hydroxybutanoyl-CoA + NADP+ <=> Acetoacetyl-CoA + NADPH + H+ (R01977, EC 1.1.1.36). Catalysed by acetoacetyl-CoA reductase: WY02_22725.
  Crotonoyl-CoA => Butanoyl-CoA. Butanoyl-CoA + NADP+ <=> Crotonoyl-CoA + NADPH + H+ (R09738, EC 1.3.1.86). Catalysed by crotonyl-CoA reductase: WY02_10715.
  (R)-3-Hydroxybutanoyl-CoA <=> Poly-beta-hydroxybutyrate. n (R)-3-Hydroxybutanoyl-CoA <=> Poly-beta-hydroxybutyrate + n CoA (R04254, EC 2.3.1.304). Catalysed by poly[(R)-3-hydroxyalkanoate] polymerase subunit PhaC: WY02_28065.
  meso-2,3-Butanediol <=> (R)-Acetoin. meso-2,3-Butanediol + NAD+ <=> (R)-Acetoin + NADH + H+ (R10505, EC 1.1.1.-). Catalysed by meso-butanediol dehydrogenase / (S,S)-butanediol dehydrogenase / diacetyl reductase: WY02_28640; meso-butanediol dehydrogenase / (S,S)-butanediol dehydrogenase / diacetyl reductase: WY02_13305.
  Propane => Propan-2-ol. Propane + NADH + H+ + Oxygen <=> Propan-2-ol + NAD+ + H2O (R10702, EC 1.14.13.227). Catalysed by propane 2-monooxygenase large subunit: WY02_19390; propane 2-monooxygenase small subunit: WY02_19400; propane monooxygenase reductase component: WY02_19395; propane monooxygenase coupling protein: WY02_19405.

[Compounds on the reference map, across all species]
Pyruvate; Acetyl-CoA; L-Glutamate; 2-Oxoglutarate; Succinate; Succinyl-CoA; Fumarate; Methanol; Butanoyl-CoA; Acetoacetate; Acetone; Succinate semialdehyde; Butanoic acid; Acetoacetyl-CoA; 4-Aminobutanoate; (S)-3-Hydroxy-3-methylglutaryl-CoA; (R)-Malate; Diacetyl; (R)-Acetoin; Crotonoyl-CoA; 4-Hydroxybutanoic acid; (R)-3-Hydroxybutanoate; (S)-3-Hydroxybutanoyl-CoA; Maleic acid; Butanal; (S)-Acetoin; Propan-2-ol; Vinylacetyl-CoA; Glutaconyl-1-CoA; Butanoylphosphate; 2-Hydroxyglutarate; (R,R)-Butane-2,3-diol; (S,S)-Butane-2,3-diol; 2-Hydroxyglutaryl-CoA; (R)-3-Hydroxybutanoyl-CoA; (R)-3-((R)-3-Hydroxybutanoyloxy)butanoate; (S)-2-Acetolactate; 1-Butanol; Poly-beta-hydroxybutyrate; 3-Butynoate; 3-Butyn-1-al; 3-Butyn-1-ol; 4-Hydroxybutyryl-CoA; Methyl acetate; meso-2,3-Butanediol; Propane; Butane

This pathway is Butanoate metabolism - Pseudonocardia sp. AL041005-10.
KEGG pathway psea00650
Class: Metabolism > Carbohydrate metabolism

[Modules complete in this genome]
  GABA (gamma-Aminobutyrate) shunt (M00027)

[Related pathways]
  Glycolysis / Gluconeogenesis; Citrate cycle (TCA cycle); Alanine, aspartate and glutamate metabolism; Arginine and proline metabolism; Pyruvate metabolism; Vitamin B6 metabolism
